Phenylpropanoid biosynthesis in Clostridium acetobutylicum DSM 1731
Subsystem of Path2Models BMID000000141349, a genome-scale metabolic model of Clostridium acetobutylicum DSM 1731. It holds 2 reactions and 1 gene.
The model assigns no subsystems; reactions are grouped by the KEGG pathway of their KEGG reaction, so a group may be only a fragment of its pathway. Arrows are two-way because the pipeline did not curate directions.

reaction | equation | compartment | EC | gene rule | PMID
beta-D-Glucosyl-2-coumarinate glucohydrolase | H2O + cis-beta-D-glucosyl-2-hydroxycinnamate <-> cis-2-coumarate + D-glucopyranose | intracellular | 3.2.1.21 | SMB_RS05635 | -
R04999 | H2O + coumarin <-> H(+) + cis-2-coumarate | intracellular | - | - | -